iML1515 (Training Subset) (meilerlab/ChemGIME): Transport, Inner Membrane (part 1 of 2)
Organism: Escherichia coli str. K-12 substr. MG1655
258 reactions and 261 genes.
The model file names no subsystems; reactions are grouped by the subsystem or pathway that their identifiers have in BiGG, VMH, KEGG or MetaCyc, so a group may be only a fragment of its pathway.

- Sucrose [periplasm] + Phosphoenolpyruvate [cytosol] => Sucrose 6-phosphate [cytosol] + Pyruvate [cytosol]. Sucrose transport via PEP:Pyr  (periplasm), encoded by crr [b2417] and ptsH [b2415] and ptsI [b2416] and murP [b2429]. MetaNetX MNXR104643.
- Taurine [periplasm] + ATP [cytosol] + H2O [cytosol] => Taurine [cytosol] + ADP [cytosol] + H+ [cytosol] + Phosphate [cytosol]. Taurine transport via ABC system (periplasm) (EC 3.6.3.36), encoded by tauA [b0365] and tauC [b0367] and tauB [b0366]. Rhea 14614, 14615; MetaNetX MNXR104732.
- Thymidine [periplasm] + H+ [periplasm] => H+ [cytosol] + Thymidine [cytosol]. Thymidine transport in via proton symport (periplasm), encoded by nupG [b2964] or nupC [b2393]. Rhea 29957, 29958; MetaNetX MNXR104818.
- H+ [periplasm] + Thymidine [periplasm] <=> H+ [cytosol] + Thymidine [cytosol]. Thymidine transport in via proton symport (periplasm), encoded by xapB [b2406]. Rhea 29957, 29958; MetaNetX MNXR104818.
- 2-Oxoglutarate [periplasm] + H+ [periplasm] <=> 2-Oxoglutarate [cytosol] + H+ [cytosol]. 2-oxoglutarate reversible transport via symport (periplasm), encoded by kgtP [b2587]. Rhea 29011, 29013; MetaNetX MNXR95661.
- D-Xylose [periplasm] + H+ [periplasm] => H+ [cytosol] + D-Xylose [cytosol]. D-xylose transport in via proton symport (periplasm), encoded by xylE [b4031]. Rhea 28959, 28960; MetaNetX MNXR105271.
- Thiamin [periplasm] + ATP [cytosol] + H2O [cytosol] => Thiamin [cytosol] + ADP [cytosol] + H+ [cytosol] + Phosphate [cytosol]. Thiamine transport via ABC system (periplasm), encoded by thiQ [b0066] and thiB [b0068] and thiP [b0067]. MetaNetX MNXR138862.
- Trehalose [periplasm] + Phosphoenolpyruvate [cytosol] => Pyruvate [cytosol] + Alpha,alpha'-Trehalose 6-phosphate [cytosol]. Trehalose transport via PEP:Pyr PTS (periplasm) (EC 2.7.1.69), encoded by crr [b2417] and treB [b4240] and ptsI [b2416] and ptsH [b2415]. MetaNetX MNXR104931.
- L-Tryptophan [periplasm] + H+ [periplasm] <=> H+ [cytosol] + L-Tryptophan [cytosol]. L-tryptophan reversible transport via proton symport (periplasm), encoded by mtr [b3161] or tnaB [b3709] or aroP [b0112]. Rhea 28882, 28881; MetaNetX MNXR104950.
- Uridine [periplasm] + H+ [periplasm] => H+ [cytosol] + Uridine [cytosol]. Uridine transport in via proton symport (periplasm), encoded by nupG [b2964] or nupC [b2393]. Rhea 29953, 29954; MetaNetX MNXR105166.
- H+ [periplasm] + Uridine [periplasm] <=> H+ [cytosol] + Uridine [cytosol]. Uridine transport in via proton symport (periplasm), encoded by xapB [b2406]. Rhea 29953, 29954; MetaNetX MNXR105166.
- Xanthosine [periplasm] + H+ [periplasm] <=> H+ [cytosol] + Xanthosine [cytosol]. Xanthosine transport via proton symport (periplasm), encoded by xapB [b2406]. Rhea 28940, 28942; MetaNetX MNXR105246.
- ATP [cytosol] + H2O [cytosol] + D-Xylose [periplasm] => ADP [cytosol] + H+ [cytosol] + Phosphate [cytosol] + D-Xylose [cytosol]. D-xylose transport via ABC system (periplasm), encoded by xylH [b3568] and xylF [b3566] and xylG [b3567]. Rhea 29902, 29900; MetaNetX MNXR105268.
- Cob(I)alamin [periplasm] + ATP [cytosol] + H2O [cytosol] => Cob(I)alamin [cytosol] + ADP [cytosol] + H+ [cytosol] + Phosphate [cytosol]. Cob(1)alamin transport via ABC system (periplasm) (EC 3.6.3.33), encoded by btuD [b1709] and btuF [b0158] and btuC [b1711]. MetaNetX MNXR96471.
- Acetoacetate [periplasm] + H+ [periplasm] <=> Acetoacetate [cytosol] + H+ [cytosol]. Acetoacetate transport via proton symport  (periplasm), encoded by atoE [b2223]. MetaNetX MNXR95207.
- N-Acetyl-D-glucosamine [periplasm] + Phosphoenolpyruvate [cytosol] => N-Acetyl-D-glucosamine 6-phosphate [cytosol] + Pyruvate [cytosol]. N-Acetyl-D-glucosamine transport via PEP:Pyr PTS  (periplasm), encoded by (ptsI [b2416] and crr [b2417] and ptsH [b2415] and ptsG [b1101]) or (ptsH [b2415] and ptsI [b2416] and nagE [b0679]). MetaNetX MNXR95253.
- N-Acetyl-D-mannosamine [periplasm] + Phosphoenolpyruvate [cytosol] => N-Acetyl-D-mannosamine 6-phosphate [cytosol] + Pyruvate [cytosol]. N-acetyl-D-mannosamine transport via PTS  (periplasm), encoded by ptsH [b2415] and manY [b1818] and ptsI [b2416] and manX [b1817] and manZ [b1819]. MetaNetX MNXR95275.
- N-Acetylneuraminate [periplasm] + H+ [periplasm] => N-Acetylneuraminate [cytosol] + H+ [cytosol]. N-acetylneuraminate proton symport (periplasm), encoded by nanT [b3224]. Rhea 28990, 28989; MetaNetX MNXR95291.
- CO2 [periplasm] <=> CO2 [cytosol]. CO2 transporter via diffusion (periplasm), spontaneous (no gene). MetaNetX MNXR96810.
- L-Arginine [periplasm] + ATP [cytosol] + H2O [cytosol] => ADP [cytosol] + L-Arginine [cytosol] + H+ [cytosol] + Phosphate [cytosol]. L-arginine transport via ABC system (periplasm) (EC 3.6.3.21), encoded by (hisQ [b2308] and hisP [b2306] and argT [b2310] and hisM [b2307]) or (artP [b0864] and artJ [b0860] and artI [b0863] and artQ [b0862] and artM [b0861]). Rhea 29880, 29882; MetaNetX MNXR95952.
- L-Arginine [periplasm] + Ornithine [cytosol] <=> L-Arginine [cytosol] + Ornithine [periplasm]. Arginine/ornithine antiporter (periplasm), encoded by ydgI [b1605]. Rhea 34994, 34993; MetaNetX MNXR95946.
- Ornithine [cytosol] + Putrescine [periplasm] <=> Ornithine [periplasm] + Putrescine [cytosol]. Putrescine/ornithine antiporter (periplasm), encoded by potE [b0692]. Rhea 28828, 28830; MetaNetX MNXR103336.
- Adenosine [periplasm] + H+ [periplasm] <=> Adenosine [cytosol] + H+ [cytosol]. Adenosine transport in via proton symport (periplasm), encoded by xapB [b2406]. Rhea 29988, 29990; MetaNetX MNXR95461.
- D-Allose [periplasm] + ATP [cytosol] + H2O [cytosol] => D-Allose [cytosol] + ADP [cytosol] + H+ [cytosol] + Phosphate [cytosol]. D-allose transport via ABC system (periplasm), encoded by alsA [b4087] and alsB [b4088] and alsC [b4086]. MetaNetX MNXR95775.
- Allantoin [periplasm] + H+ [periplasm] <=> Allantoin [cytosol] + H+ [cytosol]. Allantoin transport in via proton symport (periplasm), encoded by allW [b0511]. MetaNetX MNXR95770.
- L-Ascorbate [periplasm] + Phosphoenolpyruvate [cytosol] => L-ascorbate-6-phosphate [cytosol] + Pyruvate [cytosol]. L-ascorbate transport via PEP:Pyr PTS (periplasm), encoded by ulaC [b4195] and ulaA [b4193] and ptsH [b2415] and ptsI [b2416] and ulaB [b4194]. MetaNetX MNXR138069.
- L-Asparagine [periplasm] + H+ [periplasm] <=> L-Asparagine [cytosol] + H+ [cytosol]. L-asparagine reversible transport via proton symport (periplasm), encoded by ansP [b1453]. MetaNetX MNXR96066.
- L-Aspartate [periplasm] + ATP [cytosol] + H2O [cytosol] => ADP [cytosol] + L-Aspartate [cytosol] + H+ [cytosol] + Phosphate [cytosol]. L-aspartate transport via ABC system (periplasm) (EC 3.6.3.21), encoded by gltJ [b0654] and gltL [b0652] and gltI [b0655] and gltK [b0653]. Rhea 29039, 29040; MetaNetX MNXR96103.
- L-Aspartate [periplasm] + Succinate [cytosol] <=> L-Aspartate [cytosol] + Succinate [periplasm]. Succinate:aspartate antiporter (periplasm), encoded by dcuA [b4138] or dcuB [b4123] or dcuC [b0621]. Rhea 29343, 29345; MetaNetX MNXR104611.
- 2 H+ [periplasm] + Succinate [periplasm] => 2 H+ [cytosol] + Succinate [cytosol]. Succinate transport via proton symport (2 H) (periplasm), encoded by dctA [b3528] or satP [b0010]. Rhea 29305, 29306; MetaNetX MNXR104620.
- Fumarate [periplasm] + Succinate [cytosol] <=> Fumarate [cytosol] + Succinate [periplasm]. Succinate:fumarate antiporter (periplasm), encoded by dcuB [b4123] or dcuC [b0621] or dcuA [b4138]. Rhea 29326, 29324; MetaNetX MNXR104633.
- Fumarate [periplasm] <=> Fumarate [cytosol]. Fumarate transport via diffusion in (periplasm), encoded by dauA [b1206].
- L-tartrate [periplasm] + Succinate [cytosol] <=> Succinate [periplasm] + L-tartrate [cytosol]. Tartrate/succinate antiporter (periplasm), encoded by ttdT [b3063]. Rhea 29259, 29260; MetaNetX MNXR104723.
- 3 H+ [periplasm] + Succinate [periplasm] => 3 H+ [cytosol] + Succinate [cytosol]. Succintate transport via proton symport (3 H) (periplasm), encoded by dcuB [b4123] or dcuA [b4138]. MetaNetX MNXR104621.
- Citrate [periplasm] + Succinate [cytosol] => Citrate [cytosol] + Succinate [periplasm]. Citrate transport via succinate antiport (periplasm), encoded by citT [b0612]. Rhea 28837, 28836; MetaNetX MNXR96752.
- L-Malate [periplasm] + Succinate [cytosol] <=> L-Malate [cytosol] + Succinate [periplasm]. Succinate:malate antiporter (periplasm), encoded by dcuA [b4138] or dcuB [b4123] or dcuC [b0621]. Rhea 29329, 29327; MetaNetX MNXR97456.
- Succinate [cytosol] + D-tartrate [periplasm] <=> Succinate [periplasm] + D-tartrate [cytosol]. Succinate:D-tartrate antiporter (periplasm), encoded by dcuB [b4123]. Rhea 34763, 34764; MetaNetX MNXR104642.
- L-Aspartate [periplasm] + H+ [periplasm] => L-Aspartate [cytosol] + H+ [cytosol]. L-aspartate transport in via proton symport (periplasm), encoded by gltP [b4077]. MetaNetX MNXR96106.
- L-Aspartate [periplasm] + 2 H+ [periplasm] => L-Aspartate [cytosol] + 2 H+ [cytosol]. Aspartate transport via proton symport (2 H) (periplasm), encoded by dctA [b3528]. Rhea 29288, 29289; MetaNetX MNXR96104.
- Hypoxanthine [periplasm] <=> Hypoxanthine [cytosol]. Hypoxanthine transport (periplasm), encoded by ghxP [b4064] or ghxQ [b4464]. MetaNetX MNXR100749.
- L-Carnitine [periplasm] + Gamma-butyrobetaine [cytosol] => Gamma-butyrobetaine [periplasm] + L-Carnitine [cytosol]. Carnitine/butyrobetaine antiporter (periplasm), encoded by caiT [b0040]. Rhea 29427, 29430; MetaNetX MNXR96908.
- L-Carnitine [periplasm] + H+ [periplasm] <=> L-Carnitine [cytosol] + H+ [cytosol]. L-carnitine outward transport (H+ antiport), encoded by proP [b4111]. MetaNetX MNXR96907.
- Deoxyguanosine [periplasm] + H+ [periplasm] => Deoxyguanosine [cytosol] + H+ [cytosol]. Deoxyguanosine transport in via proton symport (periplasm), encoded by nupG [b2964]. MetaNetX MNXR97325.
- Deoxyinosine [periplasm] + H+ [periplasm] => Deoxyinosine [cytosol] + H+ [cytosol]. Deoxyinosine transport in via proton symport (periplasm), encoded by nupG [b2964]. Rhea 29971, 29972; MetaNetX MNXR97465.
- Deoxyuridine [periplasm] + H+ [periplasm] => Deoxyuridine [cytosol] + H+ [cytosol]. Deoxyuridine transport in via proton symport (periplasm), encoded by nupC [b2393] or nupG [b2964]. Rhea 29970, 29969; MetaNetX MNXR97820.
- D-Fructose [periplasm] + Phosphoenolpyruvate [cytosol] => D-Fructose 1-phosphate [cytosol] + Pyruvate [cytosol]. D-fructose transport via PEP:Pyr PTS (periplasm), encoded by ptsH [b2415] and fruA [b2167] and fruB [b2169] and ptsI [b2416]. MetaNetX MNXR99661.
- D-Galactarate [periplasm] + H+ [periplasm] <=> D-Galactarate [cytosol] + H+ [cytosol]. D-galactarte transport via proton symport, reversible (periplasm), encoded by gudP [b2789] or garP [b3127]. MetaNetX MNXR99962.
- D-Galactose [periplasm] + H+ [periplasm] => D-Galactose [cytosol] + H+ [cytosol]. D-galactose transport in via proton symport (periplasm), encoded by galP [b2943]. Rhea 29019, 29022; MetaNetX MNXR100026.
- Fumarate [periplasm] + 2 H+ [periplasm] => Fumarate [cytosol] + 2 H+ [cytosol]. Fumarate transport via proton symport (2 H) (periplasm), encoded by dctA [b3528]. Rhea 29332, 29334; MetaNetX MNXR99711.
- Fumarate [periplasm] + 3 H+ [periplasm] => Fumarate [cytosol] + 3 H+ [cytosol]. Fumarate transport via proton symport (3 H) (periplasm), encoded by dcuA [b4138] or dcuB [b4123] or dcuC [b0621]. MetaNetX MNXR99712.
- Cytosine [periplasm] + H+ [periplasm] => Cytosine [cytosol] + H+ [cytosol]. Cytosine transport in via proton symport (periplasm), encoded by codB [b0336]. Rhea 29937, 29935; MetaNetX MNXR96929.
- Cyanate [periplasm] + H+ [periplasm] => Cyanate [cytosol] + H+ [cytosol]. Cyanate transport via proton symport (periplasm), encoded by cynX [b0341]. Rhea 29233, 29232; MetaNetX MNXR96962.
- Cytidine [periplasm] + H+ [periplasm] => Cytidine [cytosol] + H+ [cytosol]. Cytidine transport in via proton symport (periplasm), encoded by nupC [b2393] or nupG [b2964]. Rhea 29986, 29984; MetaNetX MNXR97044.
- Cytidine [periplasm] + H+ [periplasm] <=> Cytidine [cytosol] + H+ [cytosol]. Cytidine transport in via proton symport (periplasm), encoded by xapB [b2406]. Rhea 29986, 29984; MetaNetX MNXR97044.
- Deoxyadenosine [periplasm] + H+ [periplasm] => Deoxyadenosine [cytosol] + H+ [cytosol]. Deoxyadenosine transport in via proton symport (periplasm), encoded by nupC [b2393] or nupG [b2964]. Rhea 29982, 29979; MetaNetX MNXR97080.
- Deoxycytidine [periplasm] + H+ [periplasm] => Deoxycytidine [cytosol] + H+ [cytosol]. Deoxycytidine transport in via proton symport (periplasm), encoded by nupC [b2393] or nupG [b2964]. Rhea 29975, 29976; MetaNetX MNXR97209.
- 2-Dehydro-3-deoxy-D-gluconate [periplasm] + H+ [periplasm] <=> 2-Dehydro-3-deoxy-D-gluconate [cytosol] + H+ [cytosol]. 2-dehydro-3-deoxy-D-gluconate transport via proton symport, reversible (periplasm), encoded by kdgT [b3909]. Rhea 29945, 29943; MetaNetX MNXR138207.
- Ethanesulfonate [periplasm] + ATP [cytosol] + H2O [cytosol] => ADP [cytosol] + Ethanesulfonate [cytosol] + H+ [cytosol] + Phosphate [cytosol]. Ethanesulfonate transport via ABC system (periplasm), encoded by ssuC [b0934] and ssuB [b0933] and ssuA [b0936]. MetaNetX MNXR97977.
- Butyrate (n-C4:0) [periplasm] + H+ [periplasm] <=> Butyrate (n-C4:0) [cytosol] + H+ [cytosol]. Butyrate transport via proton symport, reversible (periplasm), encoded by atoE [b2223]. MetaNetX MNXR96353.
- 1,5-Diaminopentane [cytosol] + H+ [periplasm] + L-Lysine [periplasm] => L-Lysine [cytosol] + 1,5-Diaminopentane [periplasm] + H+ [cytosol]. Lysine/Cadaverine antiporter (periplasm), encoded by cadB [b4132]. MetaNetX MNXR96445.
- Enterochelin [cytosol] + H+ [periplasm] => Enterochelin [periplasm] + H+ [cytosol]. Enterochelin transport (secretion), encoded by entS [b0591]. Rhea 29435, 29438; MetaNetX MNXR99550.
- Putrescine [periplasm] + H+ [periplasm] => H+ [cytosol] + Putrescine [cytosol]. Putrescine transport in via proton symport, encoded by potE [b0692] or puuP [b1296] or plaP [b2014]. Rhea 28891, 28892; MetaNetX MNXR103340.
- Sulfoacetate [periplasm] + ATP [cytosol] + H2O [cytosol] => ADP [cytosol] + H+ [cytosol] + Phosphate [cytosol] + Sulfoacetate [cytosol]. Sulfoacetate transport via ABC system (periplasm), encoded by ssuC [b0934] and ssuB [b0933] and ssuA [b0936]. MetaNetX MNXR104645.
- ATP [cytosol] + H2O [cytosol] + Protoheme [cytosol] => Protoheme [periplasm] + ADP [cytosol] + H+ [cytosol] + Phosphate [cytosol]. Protoheme transport via ABC system (periplasm) (EC 3.6.3.41), encoded by ccmD [b2198] and ccmC [b2199] and ccmE [b2197] and ccmB [b2200] and ccmA [b2201]. Rhea 19261, 19262; MetaNetX MNXR102624.
- Crotonobetaine [periplasm] + H+ [periplasm] <=> Crotonobetaine [cytosol] + H+ [cytosol]. Cronobetaine outward transport (H+ antiport), encoded by proP [b4111]. MetaNetX MNXR96939.
- Isethionic acid [periplasm] + ATP [cytosol] + H2O [cytosol] => ADP [cytosol] + H+ [cytosol] + Isethionic acid [cytosol] + Phosphate [cytosol]. Isethionate transport via ABC system (periplasm), encoded by (tauA [b0365] and tauB [b0366] and tauC [b0367]) or (ssuB [b0933] and ssuC [b0934] and ssuA [b0936]). MetaNetX MNXR100880.
- Methanesulfonate [periplasm] + ATP [cytosol] + H2O [cytosol] => Methanesulfonate [cytosol] + ADP [cytosol] + H+ [cytosol] + Phosphate [cytosol]. Methanesulfonate transport via ABC system (periplasm), encoded by ssuB [b0933] and ssuA [b0936] and ssuC [b0934]. MetaNetX MNXR101741.
- Formaldehyde [periplasm] <=> Formaldehyde [cytosol]. Formaldehyde transport via diffusion (periplasm), spontaneous (no gene). MetaNetX MNXR99238.
- Shikimate [periplasm] + H+ [periplasm] => Shikimate [cytosol] + H+ [cytosol]. Shikimate transport in via proton symport (periplasm), encoded by shiA [b1981]. Rhea 28973, 28972; MetaNetX MNXR104393.
- H+ [periplasm] + L-Lactate [periplasm] <=> H+ [cytosol] + L-Lactate [cytosol]. L-lactate reversible transport via proton symport (periplasm), encoded by lldP [b3603] or glcA [b2975]. Rhea 29418, 29415; MetaNetX MNXR101277.
- L-Malate [periplasm] + 2 H+ [periplasm] => 2 H+ [cytosol] + L-Malate [cytosol]. Malate transport via proton symport (2 H) (periplasm), encoded by dctA [b3528]. Rhea 29341, 29340; MetaNetX MNXR101370.
- 3 H+ [periplasm] + L-Malate [periplasm] => 3 H+ [cytosol] + L-Malate [cytosol]. Malate transport via proton symport (3 H) (periplasm), encoded by dcuB [b4123] or dcuA [b4138]. MetaNetX MNXR101371.
- ATP [cytosol] + H2O [cytosol] + Maltose [periplasm] => ADP [cytosol] + H+ [cytosol] + Maltose [cytosol] + Phosphate [cytosol]. Maltose transport via ABC system (periplasm) (EC 3.6.3.19), encoded by malF [b4033] and malK [b4035] and malG [b4032] and malE [b4034]. Rhea 22134, 22135; MetaNetX MNXR101362.
- Maltohexaose [periplasm] + ATP [cytosol] + H2O [cytosol] => ADP [cytosol] + H+ [cytosol] + Maltohexaose [cytosol] + Phosphate [cytosol]. Maltohexaose transport via ABC system (periplasm), encoded by malE [b4034] and malG [b4032] and malF [b4033] and malK [b4035]. MetaNetX MNXR101353.
- ATP [cytosol] + H2O [cytosol] + Maltopentaose [periplasm] => ADP [cytosol] + H+ [cytosol] + Maltopentaose [cytosol] + Phosphate [cytosol]. Maltopentaose transport via ABC system (periplasm), encoded by malK [b4035] and malG [b4032] and malF [b4033] and malE [b4034]. MetaNetX MNXR101355.
- ATP [cytosol] + H2O [cytosol] + Maltotriose [periplasm] => ADP [cytosol] + H+ [cytosol] + Maltotriose [cytosol] + Phosphate [cytosol]. Maltotriose transport via ABC system (periplasm) (EC 3.6.3), encoded by malE [b4034] and malK [b4035] and malF [b4033] and malG [b4032]. MetaNetX MNXR101358.
- ATP [cytosol] + H2O [cytosol] + Maltotetraose [periplasm] => ADP [cytosol] + H+ [cytosol] + Maltotetraose [cytosol] + Phosphate [cytosol]. Maltotetraose transport via ABC system (periplasm) (EC 3.6.3), encoded by malF [b4033] and malG [b4032] and malE [b4034] and malK [b4035]. MetaNetX MNXR101360.
- D-Mannose 6-phosphate [periplasm] + 2 Phosphate [cytosol] => D-Mannose 6-phosphate [cytosol] + 2 Phosphate [periplasm]. Mannose-6-phosphate transport via phosphate antiport (periplasm), encoded by uhpT [b3666]. MetaNetX MNXR101384.
- ATP [cytosol] + Coprogen [periplasm] + H2O [cytosol] => Coprogen [cytosol] + ADP [cytosol] + H+ [cytosol] + Phosphate [cytosol]. Coprogen transport via ABC system (periplasm), encoded by fhuC [b0151] and fhuB [b0153] and fhuD [b0152]. MetaNetX MNXR96873.
- 2(alpha-D-Mannosyl)-D-glycerate [periplasm] + Phosphoenolpyruvate [cytosol] => 2(alpha-D-Mannosyl-6-phosphate)-D-glycerate [cytosol] + Pyruvate [cytosol]. 2-O-alpha-mannosyl-D-glycerate transport via PEP:Pyr PTS (periplasm), encoded by ptsH [b2415] and mngA [b0731] and ptsI [b2416]. MetaNetX MNXR101394.
- Cobinamide [periplasm] + ATP [cytosol] + H2O [cytosol] => Cobinamide [cytosol] + ADP [cytosol] + H+ [cytosol] + Phosphate [cytosol]. Cobinamide transport via ABC system (uptake, periplasm) (EC 3.6.3.33), encoded by btuC [b1711] and btuF [b0158] and btuD [b1709]. MetaNetX MNXR96467.
- H+ [periplasm] + L-Rhamnose [periplasm] => H+ [cytosol] + L-Rhamnose [cytosol]. L-rhamnose transport via proton symport (periplasm), encoded by rhaT [b3907]. Rhea 29949, 29950; MetaNetX MNXR104041.
- D-Mannitol [periplasm] + Phosphoenolpyruvate [cytosol] => D-Mannitol 1-phosphate [cytosol] + Pyruvate [cytosol]. Mannitol transport via PEP:Pyr PTS (periplasm), encoded by (ptsH [b2415] and mtlA [b3599] and ptsI [b2416]) or (ptsH [b2415] and cmtB [b2934] and cmtA [b2933] and ptsI [b2416]) or (ptsH [b2415] and srlB [b2704] and srlA [b2702] and srlE [b2703] and ptsI [b2416]). MetaNetX MNXR101677.
- NMN [periplasm] => NMN [cytosol]. NMN permease (periplasm), encoded by pnuC [b0751]. Rhea 28485, 28483; MetaNetX MNXR101972.
- Sodium [periplasm] + (R)-Pantothenate [periplasm] => Sodium [cytosol] + (R)-Pantothenate [cytosol]. Pantothenate sodium symporter (periplasm), encoded by panF [b3258]. Rhea 29927, 29930; MetaNetX MNXR103054.
- D-Methionine [periplasm] + ATP [cytosol] + H2O [cytosol] => D-Methionine [cytosol] + ADP [cytosol] + H+ [cytosol] + Phosphate [cytosol]. D-methionine transport via ABC system (periplasm), encoded by metI [b0198] and metN [b0199] and metQ [b0197]. Rhea 29770, 29767; MetaNetX MNXR101472.
- H+ [periplasm] + L-Idonate [periplasm] <=> H+ [cytosol] + L-Idonate [cytosol]. L-idonate transport via proton symport, reversible (periplasm) (EC 3.6.3), encoded by idnT [b4265]. Rhea 29572, 29573; MetaNetX MNXR100803.
- L-Proline [periplasm] + ATP [cytosol] + H2O [cytosol] => ADP [cytosol] + H+ [cytosol] + Phosphate [cytosol] + L-Proline [cytosol]. L-proline transport via ABC system (periplasm), encoded by proV [b2677] and proW [b2678] and proX [b2679]. Rhea 29816, 29817; MetaNetX MNXR103210.
- H+ [periplasm] + L-Proline [periplasm] <=> H+ [cytosol] + L-Proline [cytosol]. L-proline reversible transport via proton symport (periplasm), encoded by proP [b4111] or proY [b0402]. Rhea 28963, 28964; MetaNetX MNXR103211.
- Sodium [periplasm] + L-Proline [periplasm] => Sodium [cytosol] + L-Proline [cytosol]. Na+/Proline-L symporter (periplasm), encoded by putP [b1015]. Rhea 28968, 28969; MetaNetX MNXR103197.
- ATP [cytosol] + H2O [cytosol] + Putrescine [periplasm] => ADP [cytosol] + H+ [cytosol] + Phosphate [cytosol] + Putrescine [cytosol]. Putrescine transport via ABC system (periplasm) (EC 3.6.3.31), encoded by (potF [b0854] and potG [b0855] and potI [b0857] and potH [b0856]) or (ydcS [b1440] and ydcU [b1442] and ydcT [b1441] and ydcV [b1443]) or (potB [b1125] and potA [b1126] and potC [b1124] and potD [b1123]). Rhea 29998, 29996; MetaNetX MNXR103338.
- H+ [periplasm] + L-Lyxose [periplasm] => H+ [cytosol] + L-Lyxose [cytosol]. L-Lyxose transport via proton symport (periplasm), encoded by rhaT [b3907]. MetaNetX MNXR101271.
- Adenosylcobalamin [periplasm] + ATP [cytosol] + H2O [cytosol] => Adenosylcobalamin [cytosol] + ADP [cytosol] + H+ [cytosol] + Phosphate [cytosol]. Adenosylcobalamin transport via ABC system (periplasm), encoded by btuD [b1709] and btuF [b0158] and btuC [b1711]. MetaNetX MNXR95471.
- ATP [cytosol] + L-Carnitine [periplasm] + H2O [cytosol] => ADP [cytosol] + L-Carnitine [cytosol] + H+ [cytosol] + Phosphate [cytosol]. L-carnitine transport via ABC system (periplasm), encoded by proX [b2679] and proV [b2677] and proW [b2678]. Rhea 38719, 38722; MetaNetX MNXR96905.
- ATP [cytosol] + Crotonobetaine [periplasm] + H2O [cytosol] => ADP [cytosol] + Crotonobetaine [cytosol] + H+ [cytosol] + Phosphate [cytosol]. Crotonobetaine transport via ABC system (periplasm), encoded by proW [b2678] and proV [b2677] and proX [b2679]. MetaNetX MNXR96938.
- D-Fructuronate [periplasm] + H+ [periplasm] <=> D-Fructuronate [cytosol] + H+ [cytosol]. D-fructuronate transport via proton symport, reversible (periplasm), encoded by gntP [b4321]. Rhea 28871, 28873; MetaNetX MNXR99658.
- (R)-Glycerate [periplasm] + H+ [periplasm] <=> (R)-Glycerate [cytosol] + H+ [cytosol]. D-glycerate transport via proton symport, reversible (periplasm), encoded by garP [b3127] or gudP [b2789]. MetaNetX MNXR100322.
- H+ [periplasm] + S-Methyl-L-methionine [periplasm] => H+ [cytosol] + S-Methyl-L-methionine [cytosol]. S-methylmethionine permease (periplasm), encoded by mmuP [b0260]. MetaNetX MNXR101658.
- Glycerol [cytosol] <=> Glycerol [periplasm]. Glycerol transport via channel (periplasm), encoded by glpF [b3927] (can also be spontaneous). Rhea 29676, 29678; MetaNetX MNXR100343.
- H2O [periplasm] <=> H2O [cytosol]. H2O transport via diffusion (periplasm), encoded by aqpZ [b0875] (can also be spontaneous). Rhea 29668, 29669; MetaNetX MNXR98641.
- ATP [cytosol] + L-Glutamine [periplasm] + H2O [cytosol] => ADP [cytosol] + L-Glutamine [cytosol] + H+ [cytosol] + Phosphate [cytosol]. L-glutamine transport via ABC system (periplasm) (EC 3.6.3.21), encoded by glnH [b0811] and glnQ [b0809] and glnP [b0810]. Rhea 29895, 29897; MetaNetX MNXR100258.
- ATP [cytosol] + L-Glutamate [periplasm] + H2O [cytosol] => ADP [cytosol] + L-Glutamate [cytosol] + H+ [cytosol] + Phosphate [cytosol]. L-glutamate transport via ABC system (periplasm) (EC 3.6.3.21), encoded by gltK [b0653] and gltI [b0655] and gltJ [b0654] and gltL [b0652]. Rhea 29038, 29035; MetaNetX MNXR100299.
- 4-Aminobutanoate [cytosol] + L-Glutamate [periplasm] <=> 4-Aminobutanoate [periplasm] + L-Glutamate [cytosol]. 4-aminobutyrate/glutamate antiport (periplasm), encoded by gadC [b1492]. Rhea 28919, 28920; MetaNetX MNXR100276.
- 4-Aminobutanoate [periplasm] + H+ [periplasm] => 4-Aminobutanoate [cytosol] + H+ [cytosol]. 4-aminobutyrate transport in via proton symport (periplasm), encoded by gabP [b2663]. Rhea 28916, 28917; MetaNetX MNXR94994.
- L-Glutamate [periplasm] + H+ [periplasm] <=> L-Glutamate [cytosol] + H+ [cytosol]. L-glutamate transport via proton symport, reversible (periplasm), encoded by gltP [b4077]. MetaNetX MNXR100300.
- 3-hydroxycinnamic acid [periplasm] + H+ [periplasm] <=> 3-hydroxycinnamic acid [cytosol] + H+ [cytosol]. 3-hydroxycinnamic acid transport via proton symport, reversible (periplasm), encoded by mhpT [b0353]. MetaNetX MNXR100570.
- D-Glyceraldehyde [periplasm] <=> D-Glyceraldehyde [cytosol]. Glyceraldehyde facilitated diffusion (periplasm), encoded by glpF [b3927]. MetaNetX MNXR100311.
- Galactitol [periplasm] + Phosphoenolpyruvate [cytosol] => Galactitol 1-phosphate [cytosol] + Pyruvate [cytosol]. Galactitol transport via PEP:Pyr PTS (periplasm), encoded by gatC [b2092] and ptsH [b2415] and gatA [b2094] and gatB [b2093] and ptsI [b2416]. MetaNetX MNXR100018.
- D-Galacturonate [periplasm] + H+ [periplasm] <=> D-Galacturonate [cytosol] + H+ [cytosol]. D-galacturonate transport via proton symport, reversible (periplasm), encoded by exuT [b3093]. MetaNetX MNXR100020.
- D-Glucose [periplasm] + Phosphoenolpyruvate [cytosol] => D-Glucose 6-phosphate [cytosol] + Pyruvate [cytosol]. D-glucose transport via PEP:Pyr PTS (periplasm), encoded by (malX [b1621] and ptsH [b2415] and crr [b2417] and ptsI [b2416]) or (ptsG [b1101] and ptsI [b2416] and ptsH [b2415] and crr [b2417]) or (manZ [b1819] and ptsH [b2415] and manY [b1818] and manX [b1817] and ptsI [b2416]). MetaNetX MNXR100237.
- D-Glucarate [periplasm] + H+ [periplasm] <=> D-Glucarate [cytosol] + H+ [cytosol]. D-glucarate transport via proton symport, reversible (periplasm), encoded by garP [b3127] or gudP [b2789]. MetaNetX MNXR100221.
- Urea [periplasm] <=> Urea [cytosol]. Urea transport via facilitate diffusion (periplasm), encoded by glpF [b3927]. Rhea 32802, 32799; MetaNetX MNXR105156.
- H+ [periplasm] + Xanthine [periplasm] => H+ [cytosol] + Xanthine [cytosol]. Xanthine transport in via proton symport (periplasm), encoded by xanQ [b2882] or xanP [b3654] or uacT [b2888]. Rhea 29663, 29665; MetaNetX MNXR105227.
- ATP [cytosol] + Glycerol 3-phosphate [periplasm] + H2O [cytosol] => ADP [cytosol] + Glycerol 3-phosphate [cytosol] + H+ [cytosol] + Phosphate [cytosol]. Sn-Glycerol 3-phosphate transport via ABC system (periplasm) (EC 3.6.3.20), encoded by ugpA [b3452] and ugpE [b3451] and ugpB [b3453] and ugpC [b3450]. Rhea 21669, 21670; MetaNetX MNXR100320.
- H+ [periplasm] + Phenylpropanoate [periplasm] <=> H+ [cytosol] + Phenylpropanoate [cytosol]. 3-phenylpropionate transport via proton symport, reversible (periplasm), encoded by hcaT [b2536]. MetaNetX MNXR103135.
- D-Glucuronate [periplasm] + H+ [periplasm] <=> D-Glucuronate [cytosol] + H+ [cytosol]. D-glucuronate transport via proton symport, reversible (periplasm), encoded by kdgT [b3909] or exuT [b3093]. Rhea 28956, 28958; MetaNetX MNXR100234.
- N-Acetylmuramate [periplasm] + Phosphoenolpyruvate [cytosol] => N-acetylmuramate 6-phosphate [cytosol] + Pyruvate [cytosol]. N-acetylmuramate transport via PEP:Pyr PTS (periplasm), encoded by crr [b2417] and ptsI [b2416] and ptsH [b2415] and murP [b2429]. MetaNetX MNXR95278.
- Glycolate [periplasm] + H+ [periplasm] <=> Glycolate [cytosol] + H+ [cytosol]. Glycolate transport via proton symport, reversible (periplasm), encoded by lldP [b3603] or glcA [b2975]. Rhea 29414, 29413; MetaNetX MNXR100334.
- 3-(3-hydroxy-phenyl)propionate [periplasm] + H+ [periplasm] <=> 3-(3-hydroxy-phenyl)propionate [cytosol] + H+ [cytosol]. 3-(3-hydroxyphenyl)propionate transport via proton symport, reversible (periplasm), encoded by mhpT [b0353]. Rhea 28910, 28907; MetaNetX MNXR100696.
- Aerobactin [periplasm] + ATP [cytosol] + H2O [cytosol] => Aerobactin [cytosol] + ADP [cytosol] + H+ [cytosol] + Phosphate [cytosol]. Aerobactin transport via ABC system (periplasm), encoded by fhuC [b0151] and fhuB [b0153] and fhuD [b0152]. MetaNetX MNXR95927.
- Arsenite [cytosol] + ATP [cytosol] + H2O [cytosol] => ADP [cytosol] + Arsenite [periplasm] + H+ [cytosol] + Phosphate [cytosol]. Arsenite efflux via ATP hydrolysis (periplasm) (EC 3.6.3.16), encoded by arsB [b3502]. Rhea 11351, 11348; MetaNetX MNXR96072.
- Hydrogen sulfide [cytosol] => Hydrogen sulfide [periplasm]. H2s transport (periplasm), spontaneous (no gene). MetaNetX MNXR100494.
- Cellobiose [extracellular space] + Phosphoenolpyruvate [cytosol] => 6-Phospho-beta-D-glucosyl-(1,4)-D-glucose [cytosol] + Pyruvate [cytosol]. Cellobiose transport via PEPPyr PTS, encoded by (ascF [b2715] and ptsI [b2416] and ptsH [b2415]) or (ptsI [b2416] and chbB [b1738] and chbC [b1737] and chbA [b1736] and ptsH [b2415]). MetaNetX MNXR96586.
- Formate [periplasm] + H+ [periplasm] => Formate [cytosol] + H+ [cytosol]. Formate transport via proton symport (uptake only, periplasm), encoded by focA [b0904] or focB [b2492]. MetaNetX MNXR99621.
- D-Mannose [periplasm] + Phosphoenolpyruvate [cytosol] => D-Mannose 6-phosphate [cytosol] + Pyruvate [cytosol]. D-mannose transport via PEP:Pyr PTS (periplasm), encoded by manZ [b1819] and manY [b1818] and manX [b1817] and ptsI [b2416] and ptsH [b2415]. MetaNetX MNXR101401.
- Maltose [periplasm] + Phosphoenolpyruvate [cytosol] => Maltose 6'-phosphate [cytosol] + Pyruvate [cytosol]. Maltose transport via PEP:Pyr PTS (periplasm), encoded by malX [b1621] and crr [b2417] and ptsH [b2415] and ptsI [b2416]. MetaNetX MNXR101363.
- ATP [cytosol] + D-Glucose [periplasm] + H2O [cytosol] => ADP [cytosol] + D-Glucose [cytosol] + H+ [cytosol] + Phosphate [cytosol]. D-glucose transport via ABC system (periplasm) (EC 3.6.3.17), encoded by mglA [b2149] and mglC [b2148] and mglB [b2150]. MetaNetX MNXR100236.
- H+ [periplasm] + L-Homoserine [cytosol] => L-Homoserine [periplasm] + H+ [cytosol]. L-homoserineserine efflux via proton symport, encoded by rhtA [b0813] or rhtB [b3824]. Rhea 29004, 29003; MetaNetX MNXR100676.
- O-Acetyl-L-serine [cytosol] => O-Acetyl-L-serine [periplasm]. O-Acetyl-L-serine export via facilitated transport, encoded by eamB [b2578] or eamA [b1533]. Rhea 29659, 29660; MetaNetX MNXR95416.
- 2-Acyl-sn-glycero-3-phosphoethanolamine (n-C12:0) [periplasm] => 2-Acyl-sn-glycero-3-phosphoethanolamine (n-C12:0) [cytosol]. 2-Acyl-sn-glycero-3-phosphoethanolamine (n-C12:0) transporter via facilitated diffusion (periplasm), encoded by lplT [b2835]. MetaNetX MNXR94750.